A KEGG organism pathway
Organism: Pseudobacter ginsenosidimutans (Prokaryotes > Bacteria > Bacteroidota > Pseudobacter) (part 5 of 7)
Genes are placed on KEGG's reference pathway by orthology. The organism may not use every step.

## Further reactions
  (S)-3-Hydroxy-3-methylglutaryl-CoA <=> Acetoacetate. (S)-3-Hydroxy-3-methylglutaryl-CoA <=> Acetyl-CoA + Acetoacetate (R01360, EC 4.1.3.4). Catalysed by hydroxymethylglutaryl-CoA lyase: FSB84_25680.
  L-Galactose <=> L-Galactono-1,4-lactone. L-Galactose + NAD+ <=> L-Galactono-1,4-lactone + NADH + H+ (R07675, EC 1.1.1.122). Catalysed by D-threo-aldose 1-dehydrogenase: FSB84_27110.
  Oxaloacetate <=> L-Aspartate. L-Aspartate + 2-Oxoglutarate <=> Oxaloacetate + L-Glutamate (R00355, EC 2.6.1.1). Catalysed by aspartate aminotransferase: FSB84_07790, FSB84_13265, FSB84_27935.
  Coenzyme M 7-mercaptoheptanoylthreonine-phosphate heterodisulfide <=> Coenzyme B + Coenzyme M. Coenzyme M 7-mercaptoheptanoylthreonine-phosphate heterodisulfide + Dihydromethanophenazine <=> Coenzyme B + Coenzyme M + Methanophenazine (R04540, EC 1.8.98.1). Catalysed by heterodisulfide reductase subunit D: FSB84_26060.
  Anthraniloyl-CoA <=> 2-Methylquinolin-4-ol. Anthraniloyl-CoA + 2 Malonyl-CoA <=> 2-Methylquinolin-4-ol + 3 CO2 + 3 CoA (R12049, EC 2.3.1.-). Catalysed by acyl carrier protein: FSB84_09440.
  Indoleglycerol phosphate <=> Indole. Indoleglycerol phosphate <=> Indole + D-Glyceraldehyde 3-phosphate (R02340, EC 4.2.1.20). Catalysed by tryptophan synthase alpha chain: FSB84_28065; tryptophan synthase beta chain: trpB.
  Nitrous oxide <=> Nitrogen. Nitrogen + 2 Ferricytochrome c + H2O <=> Nitrous oxide + 2 Ferrocytochrome c + 2 H+ (R02804, EC 1.7.2.4). Catalysed by nitrous-oxide reductase: nosZ (FSB84_30470).
  Acetate <=> Acetyl-CoA. ATP + Acetate + CoA <=> AMP + Diphosphate + Acetyl-CoA (R00235, EC 6.2.1.1). Catalysed by acetyl-CoA synthetase: acs (FSB84_05130).
  L-Gulonate <=> L-Gulono-1,4-lactone. L-Gulono-1,4-lactone + H2O <=> L-Gulonate (R02933, EC 3.1.1.17). Catalysed by gluconolactonase: FSB84_27190.
  5,10-Methylenetetrahydrofolate <=> 5-Methyltetrahydrofolate. 5-Methyltetrahydrofolate + NAD+ <=> 5,10-Methylenetetrahydrofolate + NADH + H+ (R07168, EC 1.5.1.54). Catalysed by methylenetetrahydrofolate reductase (NADH): FSB84_07830.
  2-Oxo-3-hydroxy-4-phosphobutanoate <=> O-Phospho-4-hydroxy-L-threonine. O-Phospho-4-hydroxy-L-threonine + 2-Oxoglutarate <=> 2-Oxo-3-hydroxy-4-phosphobutanoate + L-Glutamate (R05085, EC 2.6.1.52). Catalysed by phosphoserine aminotransferase: serC.
  3-Amino-2-oxopropyl phosphate <=> Pyridoxine phosphate. 3-Amino-2-oxopropyl phosphate + 1-Deoxy-D-xylulose 5-phosphate <=> Pyridoxine phosphate + Orthophosphate + 2 H2O (R05838, EC 2.6.99.2). Catalysed by pyridoxine 5-phosphate synthase: FSB84_28730.
  Pyridoxine phosphate <=> Pyridoxal phosphate. Pyridoxine phosphate + Oxygen <=> Hydrogen peroxide + Pyridoxal phosphate (R00278, EC 1.4.3.5). Catalysed by pyridoxamine 5'-phosphate oxidase: pdxH (FSB84_08150).
  D-Galactonate <=> 2-Dehydro-3-deoxy-D-galactonate. D-Galactonate <=> 2-Dehydro-3-deoxy-D-galactonate + H2O (R03033, EC 4.2.1.6). Catalysed by galactonate dehydratase: FSB84_27195.
  IMP <=> Inosine. IMP + H2O <=> Inosine + Orthophosphate (R01126, EC 3.1.3.5). Catalysed by 5'/3'-nucleotidase: surE.
  AMP <=> Adenosine. AMP + H2O <=> Adenosine + Orthophosphate (R00183, EC 3.1.3.5). Catalysed by 5'/3'-nucleotidase: surE.
  Inosine <=> Hypoxanthine. Inosine + Orthophosphate <=> Hypoxanthine + alpha-D-Ribose 1-phosphate (R01863, EC 2.4.2.1). Catalysed by purine-nucleoside phosphorylase: FSB84_18005.
  Thiamin monophosphate <=> Thiamine. Thiamin monophosphate + H2O <=> Thiamine + Orthophosphate (R02135, EC 3.1.3.1, 3.1.3.100). Catalysed by alkaline phosphatase: FSB84_14395; ribosome biogenesis GTPase / thiamine phosphate phosphatase: rsgA (FSB84_09510).
  L-Tryptophan <=> Tryptamine. L-Tryptophan <=> Tryptamine + CO2 (R00685, EC 4.1.1.105, 4.1.1.28). Catalysed by aromatic-L-amino-acid/L-tryptophan decarboxylase: FSB84_08700.
  2-trans,6-trans-Farnesal <=> Farnesoic acid. 2-trans,6-trans-Farnesal + NAD+ + H2O <=> Farnesoic acid + NADH + H+ (R08146, EC 1.2.1.3). Catalysed by aldehyde dehydrogenase (NAD+): FSB84_05415.
  L-Threonine <=> 2-Oxobutanoate. L-Threonine <=> 2-Oxobutanoate + Ammonia (R00996, EC 4.3.1.19). Catalysed by threonine dehydratase: ilvA (FSB84_12865).
  (Gal)1 (GlcNAc)2 (S)1 <=> (Gal)1 (GlcNAc)1 (S)1. G13074 + H2O <=> G01391 + N-Acetyl-D-glucosamine (R07809, EC 3.2.1.52). Catalysed by hexosaminidase: FSB84_07155, FSB84_13695, FSB84_18515, FSB84_22910, FSB84_28140.
  (Gal)1 (GlcNAc)2 (S)2 <=> (Gal)1 (GlcNAc)1 (S)1. G13073 + H2O <=> G01391 + N-Acetyl-D-glucosamine 6-sulfate (R07810, EC 3.2.1.52). Catalysed by hexosaminidase: FSB84_07155, FSB84_13695, FSB84_18515, FSB84_22910, FSB84_28140.
  S-Adenosyl-L-homocysteine <=> S-Ribosyl-L-homocysteine. S-Adenosyl-L-homocysteine + H2O <=> S-Ribosyl-L-homocysteine + Adenine (R00194, EC 3.2.2.9). Catalysed by adenosylhomocysteine nucleosidase: FSB84_16405.
  L-Cystathionine <=> L-Cysteine. L-Cystathionine + H2O <=> L-Cysteine + Ammonia + 2-Oxobutanoate (R01001, EC 4.4.1.1). Catalysed by cystathionine gamma-lyase: FSB84_05650.
  7,8-Dihydroneopterin 3'-triphosphate <=> 6-Pyruvoyltetrahydropterin. 7,8-Dihydroneopterin 3'-triphosphate <=> 6-Pyruvoyltetrahydropterin + Triphosphate (R04286, EC 4.2.3.12). Catalysed by 6-pyruvoyltetrahydropterin/6-carboxytetrahydropterin synthase: FSB84_01770, FSB84_01775, queD.
  L-Tyrosine <=> Tyramine. L-Tyrosine <=> Tyramine + CO2 (R00736, EC 4.1.1.28). Catalysed by aromatic-L-amino-acid/L-tryptophan decarboxylase: FSB84_08700.
  Ammonia <=> L-Glutamine. ATP + L-Glutamate + Ammonia <=> ADP + Orthophosphate + L-Glutamine (R00253, EC 6.3.1.2). Catalysed by glutamine synthetase: FSB84_29860.
  N-Acetylornithine <=> L-Ornithine. N-Acetylornithine + H2O <=> Acetate + L-Ornithine (R00669, EC 3.5.1.16). Catalysed by acetylornithine deacetylase: FSB84_09375.
  L-Arginine <=> L-Ornithine + Urea. L-Arginine + H2O <=> L-Ornithine + Urea (R00551, EC 3.5.3.1). Catalysed by arginase: FSB84_28025.
  3-(4-Hydroxyphenyl)pyruvate <=> Homogentisate. 3-(4-Hydroxyphenyl)pyruvate + Oxygen <=> Homogentisate + CO2 (R02521, EC 1.13.11.27). Catalysed by 4-hydroxyphenylpyruvate dioxygenase: hppD (FSB84_22300).
  Homogentisate <=> 4-Maleylacetoacetate. Homogentisate + Oxygen <=> 4-Maleylacetoacetate (R02519, EC 1.13.11.5). Catalysed by homogentisate 1,2-dioxygenase: FSB84_28660.
  O-Phospho-L-homoserine <=> L-Threonine. O-Phospho-L-homoserine + H2O <=> L-Threonine + Orthophosphate (R01466, EC 4.2.3.1). Catalysed by threonine synthase: thrC (FSB84_01545), FSB84_28160.
  5-Carboxymethyl-2-hydroxymuconate <=> 5-Carboxy-2-oxohept-3-enedioate (R04379, EC 5.3.3.10). Catalysed by 5-carboxymethyl-2-hydroxymuconate isomerase: FSB84_21095.
  L-Serine <=> Pyruvate. L-Serine <=> Pyruvate + Ammonia (R00220, EC 4.3.1.17, 4.3.1.19). Catalysed by L-serine dehydratase: FSB84_27795; threonine dehydratase: ilvA.
  3-Aminopropanal <=> beta-Alanine. 3-Aminopropanal + NAD+ + H2O <=> beta-Alanine + NADH + H+ (R00904, EC 1.2.1.3). Catalysed by aldehyde dehydrogenase (NAD+): FSB84_05415.
  8-Amino-7-(carboxyamino)nonanoate <=> Dethiobiotin. 8-Amino-7-(carboxyamino)nonanoate + ATP <=> Dethiobiotin + ADP + Orthophosphate (R12934, EC 6.3.3.3). Catalysed by dethiobiotin synthetase: bioD.
  L-Glutamate + L-Cysteine <=> gamma-L-Glutamyl-L-cysteine. ATP + L-Glutamate + L-Cysteine <=> ADP + Orthophosphate + gamma-L-Glutamyl-L-cysteine (R00894, EC 6.3.2.2). Catalysed by glutamate---cysteine ligase / carboxylate-amine ligase: FSB84_18095.
  Decaprenol phosphate + UDP-N-acetyl-D-glucosamine <=> GlcNAc-pyrophosphoryldecaprenol. UDP-N-acetyl-D-glucosamine + Decaprenol phosphate <=> UMP + GlcNAc-pyrophosphoryldecaprenol (R12075, EC 2.7.8.35). Catalysed by UDP-GlcNAc:undecaprenyl-phosphate/decaprenyl-phosphate GlcNAc-1-phosphate transferase: FSB84_09300.
  GDP-4-dehydro-6-deoxy-D-mannose <=> GDP-4-amino-4,6-dideoxy-alpha-D-mannose. GDP-4-amino-4,6-dideoxy-alpha-D-mannose + 2-Oxoglutarate <=> GDP-4-dehydro-6-deoxy-D-mannose + L-Glutamate (R10460, EC 2.6.1.102). Catalysed by perosamine synthetase: FSB84_04810.
  1D-myo-Inositol 3-phosphate <=> myo-Inositol. 1D-myo-Inositol 3-phosphate + H2O <=> myo-Inositol + Orthophosphate (R01187, EC 3.1.3.25). Catalysed by myo-inositol-1(or 4)-monophosphatase: FSB84_06660.
  5-Hydroxy-L-tryptophan <=> Serotonin. 5-Hydroxy-L-tryptophan <=> Serotonin + CO2 (R02701, EC 4.1.1.28). Catalysed by aromatic-L-amino-acid/L-tryptophan decarboxylase: FSB84_08700.
  3,4-Dihydroxy-L-phenylalanine <=> Dopamine. 3,4-Dihydroxy-L-phenylalanine <=> Dopamine + CO2 (R02080, EC 4.1.1.28). Catalysed by aromatic-L-amino-acid/L-tryptophan decarboxylase: FSB84_08700.
  (S)-Malate <=> Pyruvate + CO2. (S)-Malate + NADP+ <=> Pyruvate + CO2 + NADPH + H+ (R00216, EC 1.1.1.40). Catalysed by malate dehydrogenase (oxaloacetate-decarboxylating)(NADP+): FSB84_01360.
  1-Acyl-sn-glycerol 3-phosphate <=> Phosphatidate. Phosphatidate + CoA <=> 1-Acyl-sn-glycerol 3-phosphate + Acyl-CoA (R02241, EC 2.3.1.51). Catalysed by 1-acyl-sn-glycerol-3-phosphate acyltransferase: FSB84_25370.
  2,5-Dioxopentanoate <=> 2-Oxoglutarate. 2,5-Dioxopentanoate + NADP+ + H2O <=> 2-Oxoglutarate + NADPH + H+ (R00264, EC 1.2.1.26, 1.2.1.3). Catalysed by aldehyde dehydrogenase (NAD+): FSB84_05415; 2,5-dioxopentanoate dehydrogenase: FSB84_23700, FSB84_27230.
  4-Amino-5-hydroxymethyl-2-methylpyrimidine diphosphate + 4-Methyl-5-(2-phosphooxyethyl)thiazole <=> Thiamin monophosphate. 4-Amino-5-hydroxymethyl-2-methylpyrimidine diphosphate + 4-Methyl-5-(2-phosphooxyethyl)thiazole <=> Diphosphate + Thiamin monophosphate (R03223, EC 2.5.1.3). Catalysed by thiamine-phosphate pyrophosphorylase: FSB84_07070.
  UDP-N-acetyl-D-galactosamine <=> UDP-N-acetyl-D-galactosaminuronic acid. UDP-N-acetyl-D-galactosamine + 2 NAD+ + H2O <=> UDP-N-acetyl-D-galactosaminuronic acid + 2 NADH + 2 H+ (R06894, EC 1.1.1.-). Catalysed by UDP-N-acetyl-D-glucosamine/UDP-N-acetyl-D-galactosamine dehydrogenase: FSB84_00930.
  Canthaxanthin <=> Phoenicoxanthin. Canthaxanthin + 2 Reduced ferredoxin + H+ + Oxygen <=> Phoenicoxanthin + 2 Oxidized ferredoxin + H2O (R07568, EC 1.14.15.24). Catalysed by beta-carotene 3-hydroxylase: FSB84_04680.
  Phoenicoxanthin <=> Astaxanthin. Phoenicoxanthin + 2 Reduced ferredoxin + H+ + Oxygen <=> Astaxanthin + 2 Oxidized ferredoxin + H2O (R07572, EC 1.14.15.24). Catalysed by beta-carotene 3-hydroxylase: FSB84_04680.
  alpha-D-Glucose 6-phosphate <=> D-Glucose 1-phosphate. D-Glucose 1-phosphate <=> alpha-D-Glucose 6-phosphate (R00959, EC 5.4.2.2). Catalysed by phosphoglucomutase: FSB84_22225.
  Pectin <=> Pectate. Pectin + n H2O <=> n Methanol + Pectate (R02362, EC 3.1.1.11). Catalysed by pectinesterase: FSB84_00200, FSB84_17435.
  L-Arogenate <=> L-Phenylalanine. L-Arogenate <=> L-Phenylalanine + H2O + CO2 (R00691, EC 4.2.1.51). Catalysed by prephenate dehydratase: FSB84_28805.
  L-Glutamate 5-semialdehyde <=> L-Glutamate. L-Glutamate 5-semialdehyde + NADP+ + H2O <=> L-Glutamate + NADPH + H+ (R13148, EC 1.2.1.88). Catalysed by 1-pyrroline-5-carboxylate dehydrogenase: pruA (FSB84_26325).
  GDP-4-dehydro-6-deoxy-D-mannose <=> GDP-L-fucose. GDP-L-fucose + NADP+ <=> GDP-4-dehydro-6-deoxy-D-mannose + NADPH + H+ (R05692, EC 1.1.1.271). Catalysed by GDP-L-fucose synthase: FSB84_04715.
  Hexadecanoic acid <=> Palmitoyl-CoA. ATP + Hexadecanoic acid + CoA <=> AMP + Palmitoyl-CoA + Diphosphate (R01280, EC 6.2.1.3). Catalysed by long-chain-fatty-acid---CoA ligase: FSB84_08705.
  Ubiquinone + NADH + H+ => Ubiquinol + NAD+. Ubiquinone + NADH + H+ + 4 H+ <=> Ubiquinol + NAD+ + 4 H+ (R11945, EC 7.1.1.2). Catalysed by NADH-quinone oxidoreductase subunit A: FSB84_03130; NADH-quinone oxidoreductase subunit B: FSB84_03125; NADH-quinone oxidoreductase subunit C: FSB84_03120; NADH-quinone oxidoreductase subunit D: FSB84_03115; NADH-quinone oxidoreductase subunit E: FSB84_03110; NADH-quinone oxidoreductase subunit F: nuoF (FSB84_03100); NADH-quinone oxidoreductase subunit G: FSB84_03095; NADH-quinone oxidoreductase subunit H: nuoH (FSB84_03090); NADH-quinone oxidoreductase subunit I: nuoI (FSB84_03085); NADH-quinone oxidoreductase subunit J: FSB84_03080; NADH-quinone oxidoreductase subunit K: nuoK (FSB84_03075); NADH-quinone oxidoreductase subunit L: nuoL (FSB84_03070); NADH-quinone oxidoreductase subunit M: FSB84_03065; NADH-quinone oxidoreductase subunit N: FSB84_03060.
  D-Ribose 5-phosphate <=> 5-Phospho-alpha-D-ribose 1-diphosphate. ATP + D-Ribose 5-phosphate <=> AMP + 5-Phospho-alpha-D-ribose 1-diphosphate (R01049, EC 2.7.6.1). Catalysed by ribose-phosphate pyrophosphokinase: FSB84_01630.
  2-Oxoadipate <=> Glutaryl-CoA. 2-Oxoadipate + CoA + NAD+ <=> Glutaryl-CoA + CO2 + NADH + H+ (R01933, EC 1.2.1.-). Catalysed by dihydrolipoyl dehydrogenase: lpdA; 2-oxoglutarate dehydrogenase E2 component (dihydrolipoamide succinyltransferase): odhB, FSB84_28305.
  Malonyl-[acyl-carrier protein] + Hexadecanoyl-[acp] <=> 3-Oxostearoyl-[acp]. Hexadecanoyl-[acp] + Malonyl-[acyl-carrier protein] <=> 3-Oxostearoyl-[acp] + Acyl-carrier protein + CO2 (R07762, EC 2.3.1.179). Catalysed by 3-oxoacyl-[acyl-carrier-protein] synthase II: fabF.
  3-Oxostearoyl-[acp] <=> (3R)-3-Hydroxyoctadecanoyl-[acyl-carrier protein]. 3-Oxostearoyl-[acp] + NADPH + H+ <=> (3R)-3-Hydroxyoctadecanoyl-[acyl-carrier protein] + NADP+ (R07763, EC 1.1.1.100). Catalysed by 3-oxoacyl-[acyl-carrier protein] reductase: fabG, FSB84_10135, FSB84_10145, FSB84_17750, FSB84_21295, FSB84_29000.
  (2E)-Octadecenoyl-[acp] <=> Octadecanoyl-[acyl-carrier protein]. (2E)-Octadecenoyl-[acp] + NADH + H+ <=> Octadecanoyl-[acyl-carrier protein] + NAD+ (R07765, EC 1.3.1.9). Catalysed by enoyl-[acyl-carrier protein] reductase I: FSB84_11350.
  Retinol <=> Retinal. Retinol + NAD+ <=> Retinal + NADH + H+ (R02124, EC 1.1.1.1). Catalysed by S-(hydroxymethyl)glutathione dehydrogenase / alcohol dehydrogenase: FSB84_27365.
  Links beta-Carotene and Zeaxanthin. beta-Carotene + 4 Reduced ferredoxin + 2 H+ + 2 Oxygen <=> Zeaxanthin + 4 Oxidized ferredoxin + 2 H2O (R09747, EC 1.14.15.24). Catalysed by beta-carotene 3-hydroxylase: FSB84_04680.
  Acyl-carrier protein <=> Pantetheine 4'-phosphate. Acyl-carrier protein + H2O <=> Pantetheine 4'-phosphate + Apo-[acyl-carrier protein] (R01623, EC 3.1.4.14). Catalysed by acyl carrier protein phosphodiesterase: FSB84_05625.
  Acetoacetyl-CoA <=> Acetoacetate. Succinyl-CoA + Acetoacetate <=> Succinate + Acetoacetyl-CoA (R00410, EC 2.8.3.5). Catalysed by 3-oxoacid CoA-transferase subunit A: FSB84_01845; 3-oxoacid CoA-transferase subunit B: FSB84_01840.
  Acetoacetyl-CoA <=> (S)-3-Hydroxybutanoyl-CoA. (S)-3-Hydroxybutanoyl-CoA + NADP+ <=> Acetoacetyl-CoA + NADPH + H+ (R01976, EC 1.1.1.157). Catalysed by 3-hydroxybutyryl-CoA dehydrogenase: FSB84_05190, FSB84_05295, FSB84_29040, FSB84_30405.
  Episterol <=> 5,7,24(28)-Ergostatrienol. Episterol + 2 Ferrocytochrome b5 + Oxygen + 2 H+ <=> 5,7,24(28)-Ergostatrienol + 2 Ferricytochrome b5 + 2 H2O (R07505). Catalysed by Delta7-sterol 5-desaturase: FSB84_04535.
  Propanoyl-CoA <=> 2-Methylacetoacetyl-CoA. Propanoyl-CoA + Acetyl-CoA <=> CoA + 2-Methylacetoacetyl-CoA (R00927, EC 2.3.1.16). Catalysed by acetyl-CoA acyltransferase: FSB84_10965.
  Fumarate <=> L-Aspartate. L-Aspartate <=> Fumarate + Ammonia (R00490, EC 4.3.1.1). Catalysed by aspartate ammonia-lyase: aspA (FSB84_02310).
  L-Glutamate <=> L-Glutamine. L-Glutamine + H2O <=> L-Glutamate + Ammonia (R00256, EC 3.5.1.2, 6.3.5.5). Catalysed by carbamoyl-phosphate synthase large subunit: carB; carbamoyl-phosphate synthase small subunit: carA; phosphoribosylformylglycinamidine synthase subunit PurQ / glutaminase: purQ.
  2-Oxoglutaramate <=> 2-Oxoglutarate. 2-Oxoglutaramate + H2O <=> 2-Oxoglutarate + Ammonia (R00269, EC 3.5.1.3). Catalysed by omega-amidase: FSB84_06675.
  L-Glutamate <=> D-Glutamate (R00260, EC 5.1.1.3). Catalysed by glutamate racemase: murI (FSB84_05510).
  2-Oxoglutarate <=> L-Glutamate. 2 L-Glutamate + NADP+ <=> L-Glutamine + 2-Oxoglutarate + NADPH + H+ (R00114, EC 1.4.1.13). Catalysed by glutamate synthase (NADPH) large chain: gltB; glutamate synthase (NADPH) small chain: FSB84_01585.
  L-Glutamate <=> (S)-1-Pyrroline-5-carboxylate. (S)-1-Pyrroline-5-carboxylate + NAD+ + 2 H2O <=> L-Glutamate + NADH + H+ (R00707, EC 1.2.1.88). Catalysed by 1-pyrroline-5-carboxylate dehydrogenase: pruA.
  2-Oxoglutarate <=> L-Glutamate. L-Glutamate + NAD+ + H2O <=> 2-Oxoglutarate + Ammonia + NADH + H+ (R00243, EC 1.4.1.3). Catalysed by glutamate dehydrogenase (NAD(P)+): FSB84_00985.
  (4R)-4-Hydroxy-2-oxoglutarate <=> L-erythro-4-Hydroxyglutamate. L-erythro-4-Hydroxyglutamate + 2-Oxoglutarate <=> (4R)-4-Hydroxy-2-oxoglutarate + L-Glutamate (R05052, EC 2.6.1.1). Catalysed by aspartate aminotransferase: FSB84_07790, FSB84_13265, FSB84_27935.
  L-erythro-4-Hydroxyglutamate <=> L-1-Pyrroline-3-hydroxy-5-carboxylate. L-1-Pyrroline-3-hydroxy-5-carboxylate + NAD+ + 2 H2O <=> L-erythro-4-Hydroxyglutamate + NADH + H+ (R04444, EC 1.2.1.88). Catalysed by 1-pyrroline-5-carboxylate dehydrogenase: pruA.
  L-erythro-4-Hydroxyglutamate <=> L-1-Pyrroline-3-hydroxy-5-carboxylate. L-1-Pyrroline-3-hydroxy-5-carboxylate + NADP+ + 2 H2O <=> L-erythro-4-Hydroxyglutamate + NADPH + H+ (R04445, EC 1.2.1.88). Catalysed by 1-pyrroline-5-carboxylate dehydrogenase: pruA.
  L-erythro-4-Hydroxyglutamate <=> L-4-Hydroxyglutamate semialdehyde. L-erythro-4-Hydroxyglutamate + NADH + H+ <=> L-4-Hydroxyglutamate semialdehyde + NAD+ + H2O (R05051, EC 1.2.1.88). Catalysed by 1-pyrroline-5-carboxylate dehydrogenase: pruA.
  Hydroxypyruvate <=> 2-Hydroxy-3-oxopropanoate (R01394, EC 5.3.1.22). Catalysed by hydroxypyruvate isomerase: FSB84_06400, FSB84_09725.
  Glycine <=> L-2-Amino-3-oxobutanoic acid. Acetyl-CoA + Glycine <=> CoA + L-2-Amino-3-oxobutanoic acid (R00371, EC 2.3.1.29). Catalysed by glycine C-acetyltransferase: kbl (FSB84_05170), FSB84_28910.
  Glycine <=> L-Threonine. L-Threonine <=> Glycine + Acetaldehyde (R00751, EC 4.1.2.48). Catalysed by threonine aldolase: FSB84_26360.
  Acetate <=> Acetyl adenylate. ATP + Acetate <=> Diphosphate + Acetyl adenylate (R00316, EC 6.2.1.1). Catalysed by acetyl-CoA synthetase: acs.
  Acetyl adenylate <=> Acetyl-CoA. Acetyl adenylate + CoA <=> AMP + Acetyl-CoA (R00236, EC 6.2.1.1). Catalysed by acetyl-CoA synthetase: acs.
  Acetaldehyde <=> Acetate. Acetaldehyde + NAD+ + H2O <=> Acetate + NADH + H+ (R00710, EC 1.2.1.3). Catalysed by aldehyde dehydrogenase (NAD+): FSB84_05415.
  Acetaldehyde <=> Acetate. Acetaldehyde + NADP+ + H2O <=> Acetate + NADPH + H+ (R00711, EC 1.2.1.-). Catalysed by aldehyde dehydrogenase: FSB84_21150.
  alpha-D-Ribose 1,2-cyclic phosphate 5-phosphate <=> D-Ribose 1,5-bisphosphate. alpha-D-Ribose 1,2-cyclic phosphate 5-phosphate + H2O <=> D-Ribose 1,5-bisphosphate (R10205, EC 3.1.4.55). Catalysed by phosphoribosyl 1,2-cyclic phosphate phosphodiesterase: FSB84_09960.
  Acetyl phosphate <=> Acetate. Acetyl phosphate + H2O <=> Acetate + Orthophosphate (R00317, EC 3.6.1.7). Catalysed by acylphosphatase: FSB84_13705.
  Pyruvate <=> (R)-Lactate. (R)-Lactate + NAD+ <=> Pyruvate + NADH + H+ (R00704, EC 1.1.1.28). Catalysed by D-lactate dehydrogenase: FSB84_21045.
  Pyruvate <=> L-Cysteine. L-Cysteine + H2O <=> Hydrogen sulfide + Pyruvate + Ammonia (R00782, EC 4.4.1.1, 4.4.1.13). Catalysed by cystathionine gamma-lyase: FSB84_05650; cysteine-S-conjugate beta-lyase: FSB84_01470.
  L-Cystine <=> Thiocysteine. L-Cystine + H2O <=> Pyruvate + Ammonia + Thiocysteine (R02408, EC 4.4.1.1, 4.4.1.13). Catalysed by cystathionine gamma-lyase: FSB84_05650; cysteine-S-conjugate beta-lyase: FSB84_01470.
  L-Cysteate <=> 3-Sulfopyruvate. L-Cysteate + 2-Oxoglutarate <=> 3-Sulfopyruvate + L-Glutamate (R02433, EC 2.6.1.1). Catalysed by aspartate aminotransferase: FSB84_07790, FSB84_13265, FSB84_27935.
  D-Alanine <=> D-Alanyl-D-alanine. ATP + 2 D-Alanine <=> ADP + Orthophosphate + D-Alanyl-D-alanine (R01150, EC 6.3.2.4). Catalysed by D-alanine-D-alanine ligase: FSB84_10365, FSB84_13450.
  3-Sulfinylpyruvate <=> 3-Sulfino-L-alanine. 3-Sulfino-L-alanine + 2-Oxoglutarate <=> 3-Sulfinylpyruvate + L-Glutamate (R02619, EC 2.6.1.1). Catalysed by aspartate aminotransferase: FSB84_07790, FSB84_13265, FSB84_27935.
  3-Sulfino-L-alanine <=> Sulfur dioxide. 3-Sulfino-L-alanine <=> L-Alanine + Sulfur dioxide (R00863, EC 4.1.1.12). Catalysed by aspartate 4-decarboxylase: aspD (FSB84_29235).
  L-Cysteine + [Enzyme]-cysteine <=> [Enzyme]-S-sulfanylcysteine. [Enzyme]-cysteine + L-Cysteine <=> [Enzyme]-S-sulfanylcysteine + L-Alanine (R07460, EC 2.8.1.7). Catalysed by cysteine desulfurase: FSB84_03885, FSB84_28465.
  Mercaptopyruvate <=> L-Cysteine. L-Cysteine + 2-Oxoglutarate <=> Mercaptopyruvate + Glutamate (R00896, EC 2.6.1.1). Catalysed by aspartate aminotransferase: FSB84_07790, FSB84_13265, FSB84_27935.
  Phosphoenolpyruvate <=> Pyruvate. Nucleoside triphosphate + Pyruvate <=> NDP + Phosphoenolpyruvate (R02320, EC 2.7.1.40). Catalysed by pyruvate kinase: pyk.
  Oxaloacetate <=> L-Aspartate. L-Aspartate + H2O + Oxygen <=> Oxaloacetate + Ammonia + Hydrogen peroxide (R00357, EC 1.4.3.16). Catalysed by L-aspartate oxidase: nadB.
  2-Oxoglutarate <=> Succinyl-CoA. 2-Oxoglutarate + CoA + NAD+ <=> Succinyl-CoA + CO2 + NADH + H+ (R08549, EC 1.2.1.105). Catalysed by 2-oxoglutarate dehydrogenase E1 component: FSB84_01110; dihydrolipoyl dehydrogenase: lpdA; 2-oxoglutarate dehydrogenase E2 component (dihydrolipoamide succinyltransferase): odhB, FSB84_28305.
  D-Glutamate <=> D-Glutamine. D-Glutamine + H2O <=> D-Glutamate + Ammonia (R01579, EC 3.5.1.2). Catalysed by phosphoribosylformylglycinamidine synthase subunit PurQ / glutaminase: purQ.
  2-Hydroxy-6-oxoocta-2,4,7-trienoate <=> 3-Vinylcatechol. 3-Vinylcatechol + Oxygen <=> 2-Hydroxy-6-oxoocta-2,4,7-trienoate (R05404, EC 1.13.11.2). Catalysed by catechol 2,3-dioxygenase: FSB84_19335.
  (S)-3-Hydroxyisobutyrate <=> (S)-Methylmalonate semialdehyde. (S)-3-Hydroxyisobutyrate + NAD+ <=> (S)-Methylmalonate semialdehyde + NADH + H+ (R05066, EC 1.1.1.31). Catalysed by 3-hydroxyisobutyrate dehydrogenase: FSB84_17365.
  (S)-Methylmalonate semialdehyde <=> Methylmalonate. (S)-Methylmalonate semialdehyde + NAD+ + H2O <=> Methylmalonate + NADH + H+ (R03869, EC 1.2.1.3). Catalysed by aldehyde dehydrogenase (NAD+): FSB84_05415.
  D-Phenylalanine <=> Phenylpyruvate. D-Phenylalanine + H2O + Quinone <=> Phenylpyruvate + Ammonia + Hydroquinone (R01374, EC 1.4.5.1). Catalysed by D-amino-acid dehydrogenase: FSB84_23695.
  Phenylpyruvate <=> 2-Hydroxyphenylacetate. Phenylpyruvate + Oxygen <=> 2-Hydroxyphenylacetate + CO2 (R01372, EC 1.13.11.27). Catalysed by 4-hydroxyphenylpyruvate dioxygenase: hppD.
  L-Phenylalanine <=> 2-Phenylacetamide. L-Phenylalanine + Oxygen <=> 2-Phenylacetamide + CO2 (R00698, EC 1.11.1.21). Catalysed by catalase-peroxidase: katG (FSB84_21060).
  L-Phenylalanine <=> Phenethylamine. L-Phenylalanine <=> Phenethylamine + CO2 (R00699, EC 4.1.1.28). Catalysed by aromatic-L-amino-acid/L-tryptophan decarboxylase: FSB84_08700.
  Mandelonitrile <=> Prunasin. Prunasin + H2O <=> Mandelonitrile + D-Glucose (R02558, EC 3.2.1.21). Catalysed by beta-glucosidase: FSB84_02455, bglX (FSB84_07690), bglX (FSB84_15930), FSB84_17715, FSB84_24785, FSB84_27175.
  Prunasin <=> Amygdalin. Prunasin + D-Glucose <=> Amygdalin + H2O (R02985, EC 3.2.1.21). Catalysed by beta-glucosidase: FSB84_02455, bglX, FSB84_17715, FSB84_24785, FSB84_27175.
  Quercetin <=> Isoquercitrin. Isoquercitrin + H2O <=> Quercetin + beta-D-Glucose (R13065, EC 3.2.1.21). Catalysed by beta-glucosidase: FSB84_02455, bglX, FSB84_17715, FSB84_24785, FSB84_27175.
  4-Coumaryl alcohol <=> p-Hydroxyphenyl lignin (R04007, EC 1.11.1.21). Catalysed by catalase-peroxidase: katG.
  Coniferyl alcohol <=> Guaiacyl lignin (R02596, EC 1.11.1.21). Catalysed by catalase-peroxidase: katG.
  Sinapyl alcohol <=> Syringyl lignin (R03919, EC 1.11.1.21). Catalysed by catalase-peroxidase: katG.
  Itaconate <=> Itaconyl-CoA. ATP + Itaconate + CoA <=> ADP + Orthophosphate + Itaconyl-CoA (R02404, EC 6.2.1.5). Catalysed by succinyl-CoA synthetase alpha subunit: sucD; succinyl-CoA synthetase beta subunit: sucC.
  2-Aminomuconate <=> gamma-Oxalocrotonate. 2-Aminomuconate + H2O <=> gamma-Oxalocrotonate + Ammonia (R03887, EC 3.5.99.5). Catalysed by 2-aminomuconate deaminase: FSB84_28990.
  Glycerone phosphate <=> Methylglyoxal. Glycerone phosphate <=> Methylglyoxal + Orthophosphate (R01016, EC 4.2.3.3). Catalysed by methylglyoxal synthase: FSB84_06510.
  D-Ribulose 5-phosphate <=> D-Ribulose. ATP + D-Ribulose <=> ADP + D-Ribulose 5-phosphate (R01526, EC 2.7.1.16, 2.7.1.47). Catalysed by L-ribulokinase: FSB84_13210, FSB84_27080; D-ribulokinase: FSB84_07385.
  GTP <=> Guanosine 3'-diphosphate 5'-triphosphate. ATP + GTP <=> AMP + Guanosine 3'-diphosphate 5'-triphosphate (R00429, EC 2.7.6.5). Catalysed by GTP diphosphokinase / guanosine-3',5'-bis(diphosphate) 3'-diphosphatase: FSB84_10835.
  Guanosine 3'-diphosphate 5'-triphosphate <=> Guanosine 3',5'-bis(diphosphate). Guanosine 3'-diphosphate 5'-triphosphate + H2O <=> Guanosine 3',5'-bis(diphosphate) + Orthophosphate (R03409, EC 3.6.1.11, 3.6.1.40). Catalysed by exopolyphosphatase / guanosine-5'-triphosphate,3'-diphosphate pyrophosphatase: FSB84_23555.
  Guanosine 3',5'-bis(diphosphate) <=> GDP. Guanosine 3',5'-bis(diphosphate) + H2O <=> GDP + Diphosphate (R00336, EC 3.1.7.2). Catalysed by GTP diphosphokinase / guanosine-3',5'-bis(diphosphate) 3'-diphosphatase: FSB84_10835; guanosine-3',5'-bis(diphosphate) 3'-pyrophosphohydrolase: FSB84_02740.
  GDP <=> GTP. GTP + Pyruvate <=> GDP + Phosphoenolpyruvate (R00430, EC 2.7.1.40). Catalysed by pyruvate kinase: pyk.
  Guanine <=> GMP. GMP + Diphosphate <=> Guanine + 5-Phospho-alpha-D-ribose 1-diphosphate (R01229, EC 2.4.2.8). Catalysed by hypoxanthine phosphoribosyltransferase: hpt (FSB84_03390).
  Xanthine <=> Xanthosine 5'-phosphate. Xanthosine 5'-phosphate + Diphosphate <=> Xanthine + 5-Phospho-alpha-D-ribose 1-diphosphate (R02142, EC 2.4.2.8). Catalysed by hypoxanthine phosphoribosyltransferase: hpt.
  Xanthosine 5'-phosphate <=> Xanthosine. Xanthosine 5'-phosphate + H2O <=> Xanthosine + Orthophosphate (R02719, EC 3.1.3.5). Catalysed by 5'/3'-nucleotidase: surE.
  Xanthosine <=> Xanthine. Xanthosine + Orthophosphate <=> Xanthine + alpha-D-Ribose 1-phosphate (R02297, EC 2.4.2.1). Catalysed by purine-nucleoside phosphorylase: FSB84_18005.
  dGTP <=> dGMP. dGTP + H2O <=> dGMP + Diphosphate (R01855, EC 3.6.1.-). Catalysed by XTP/dITP diphosphohydrolase: rdgB (FSB84_29735).
  dGTP <=> Deoxyguanosine. dGTP + H2O <=> Deoxyguanosine + Triphosphate (R01856, EC 3.1.5.1). Catalysed by dGTPase: FSB84_04950.
  Deoxyguanosine <=> dGMP. dGMP + H2O <=> Deoxyguanosine + Orthophosphate (R01968, EC 3.1.3.5). Catalysed by 5'/3'-nucleotidase: surE.
  Deoxyguanosine <=> Guanine. Deoxyguanosine + Orthophosphate <=> Guanine + 2-Deoxy-D-ribose 1-phosphate (R01969, EC 2.4.2.1). Catalysed by purine-nucleoside phosphorylase: FSB84_18005.
  Dihydrofolate <=> Folate. Dihydrofolate + NAD+ <=> Folate + NADH + H+ (R02235, EC 1.5.1.3). Catalysed by dihydrofolate reductase: FSB84_29160.
  Folate <=> Tetrahydrofolate. Tetrahydrofolate + 2 NAD+ <=> Folate + 2 NADH + 2 H+ (R00937, EC 1.5.1.3). Catalysed by dihydrofolate reductase: FSB84_29160.
  Tetrahydrofolate <=> 10-Formyltetrahydrofolate. 10-Formyltetrahydrofolate + H2O <=> Formate + Tetrahydrofolate (R00944, EC 3.5.1.10). Catalysed by formyltetrahydrofolate deformylase: purU (FSB84_19675).
  Folinic acid <=> 5,10-Methenyltetrahydrofolate. ATP + Folinic acid + H+ <=> ADP + Orthophosphate + 5,10-Methenyltetrahydrofolate (R02301, EC 6.3.3.2). Catalysed by 5-formyltetrahydrofolate cyclo-ligase: FSB84_19460.
  Tetrahydrofolate <=> 10-Formyltetrahydrofolate. L-Methionyl-tRNA + 10-Formyltetrahydrofolate <=> Tetrahydrofolate + N-Formylmethionyl-tRNA (R03940, EC 2.1.2.9). Catalysed by methionyl-tRNA formyltransferase: FSB84_18370, FSB84_29125.
  Tetrahydrofolate <=> 5,10-Methenyltetrahydrofolate. 5'-Phosphoribosylglycinamide + 5,10-Methenyltetrahydrofolate + H2O <=> 5'-Phosphoribosyl-N-formylglycinamide + Tetrahydrofolate (R04326, EC 2.1.2.2). Catalysed by phosphoribosylglycinamide formyltransferase 1: FSB84_06170.
  Folate <=> Tetrahydrofolate. Tetrahydrofolate + 2 NADP+ <=> Folate + 2 NADPH + 2 H+ (R00940, EC 1.5.1.3). Catalysed by dihydrofolate reductase: FSB84_29160.
  Dihydrofolate <=> Folate. Dihydrofolate + NADP+ <=> Folate + NADPH + H+ (R02236, EC 1.5.1.3). Catalysed by dihydrofolate reductase: FSB84_29160.
  AMP <=> Adenine. AMP + H2O <=> Adenine + D-Ribose 5-phosphate (R00182, EC 3.2.2.4). Catalysed by AMP nucleosidase: FSB84_01010.
  Adenosine <=> Adenine. Adenosine + Orthophosphate <=> Adenine + alpha-D-Ribose 1-phosphate (R01561, EC 2.4.2.1). Catalysed by purine-nucleoside phosphorylase: FSB84_18005.
  3',5'-Cyclic AMP <=> AMP. 3',5'-Cyclic AMP + H2O <=> AMP (R00191, EC 3.1.4.53). Catalysed by 3',5'-cyclic-AMP phosphodiesterase: FSB84_20265.
  dATP <=> dADP. dATP + Pyruvate <=> dADP + Phosphoenolpyruvate (R01138, EC 2.7.1.40). Catalysed by pyruvate kinase: pyk.
  dADP <=> dAMP. ATP + dAMP <=> ADP + dADP (R01547, EC 2.7.4.3). Catalysed by adenylate kinase: FSB84_07905.
  dAMP <=> Deoxyadenosine. dAMP + H2O <=> Deoxyadenosine + Orthophosphate (R02088, EC 3.1.3.5). Catalysed by 5'/3'-nucleotidase: surE.
  Deoxyadenosine <=> Adenine. Deoxyadenosine + Orthophosphate <=> Adenine + 2-Deoxy-D-ribose 1-phosphate (R02557, EC 2.4.2.1). Catalysed by purine-nucleoside phosphorylase: FSB84_18005.
  dAMP <=> Deoxyadenosine. ATP + Deoxyadenosine <=> ADP + dAMP (R02089, EC 2.7.1.76). Catalysed by deoxyadenosine/deoxycytidine kinase: FSB84_11395.
  Methanethiol <=> Dimethyl sulfide. S-Adenosyl-L-methionine + Methanethiol <=> S-Adenosyl-L-homocysteine + Dimethyl sulfide (R11546, EC 2.1.1.334). Catalysed by methanethiol S-methyltransferase: FSB84_13790.
  L-Methionine <=> L-Methionine S-oxide. L-Methionine + Thioredoxin disulfide + H2O <=> L-Methionine S-oxide + Thioredoxin (R02025, EC 1.8.4.14). Catalysed by L-methionine (R)-S-oxide reductase: FSB84_06720.
  Cob(I)yrinate a,c diamide <=> Adenosyl cobyrinate a,c diamide. Cob(I)yrinate a,c diamide + ATP <=> Adenosyl cobyrinate a,c diamide + Triphosphate (R05220, EC 2.5.1.17). Catalysed by cob(I)alamin adenosyltransferase: FSB84_11365.
  Hypoxanthine <=> Adenine. Adenine + H2O <=> Hypoxanthine + Ammonia (R01244, EC 3.5.4.2). Catalysed by adenine deaminase: ade (FSB84_03445).

This pathway is Metabolic pathways - Pseudobacter ginsenosidimutans.
KEGG pathway pgo01100
